. (ModelSEED/MicrobiomeNotebooks): One carbon pool by folate
Organism: Clostridiales bacterium
10 reactions and 8 genes.
The model file names no subsystems; reactions are grouped by the subsystem or pathway that their identifiers have in BiGG, VMH, KEGG or MetaCyc, so a group may be only a fragment of its pathway.

1. 5-methyltetrahydrofolate:NADP+ oxidoreductase, EC 1.5.1.20
   NADP + 5-Methyltetrahydrofolate ⇌ NADPH + H+ + 5-10-Methylenetetrahydrofolate  (cytosol)
   Genes: OLODHC_10220

2. 5,10-methylenetetrahydrofolate:NADP+ oxidoreductase, EC 1.5.1.5
   NADP + 5-10-Methylenetetrahydrofolate ⇌ NADPH + 5-10-Methenyltetrahydrofolate  (cytosol)
   Genes: OLODHC_09260

3. 5,10-Methenyltetrahydrofolate 5-hydrolase(decyclizing), EC 3.5.4.9
   H2O + 5-10-Methenyltetrahydrofolate ⇌ H+ + 10-Formyltetrahydrofolate  (cytosol)
   Genes: OLODHC_09260

4. rxn03005, EC 2.1.2.2
   2 H+ + Tetrahydrofolate + N-Formyl-GAR ⇌ H2O + 5-10-Methenyltetrahydrofolate + GAR  (cytosol)
   Genes: OLODHC_04430

5. S-Aminomethyldihydrolipoylprotein:(6S)-tetrahydrofolate aminomethyltransferase (ammonia-forming), EC 2.1.2.10
   H2O + 5-10-Methenyltetrahydrofolate ⇌ H+ + 5-Formyltetrahydrofolate  (cytosol)
   Genes: OLODHC_01620 or OLODHC_07110

6. 5-Formyltetrahydrofolate cyclo-ligase (ADP-forming), EC 6.3.3.2
   ATP + 5-Formyltetrahydrofolate → ADP + Phosphate + 5-10-Methenyltetrahydrofolate  (cytosol)
   Genes: OLODHC_09030

7. 5-methyltetrahydrofolate:NAD+ oxidoreductase, EC 1.5.1.20
   NAD + 5-Methyltetrahydrofolate ⇌ NADH + H+ + 5-10-Methylenetetrahydrofolate  (cytosol)
   Genes: OLODHC_10220

8. Formate:tetrahydrofolate ligase (ADP-forming), EC 6.3.4.3
   ATP + Formate + Tetrahydrofolate → ADP + Phosphate + 10-Formyltetrahydrofolate  (cytosol)
   Genes: OLODHC_09265

9. 5,6,7,8-Tetrahydrofolate:NADP+ oxidoreductase, EC 1.5.1.3
   NADP + Tetrahydrofolate ⇌ NADPH + H+ + Dihydrofolate  (cytosol)
   Genes: OLODHC_06275

10. Dihydrofolate:NADP+ oxidoreductase, EC 1.5.1.3
   NADP + Dihydrofolate ⇌ NADPH + H+ + Folate  (cytosol)
   Genes: OLODHC_06275